Pathway: Dioxin degradation - Rhizorhabdus wittichii DC-6
KEGG pathway sphd00621
Organism: Rhizorhabdus wittichii DC-6 (Prokaryotes > Bacteria > Alphaproteobacteria > Rhizorhabdus)
Derived from the reference map by orthology, which does not show that the pathway is active here.
Class: Metabolism > Xenobiotics biodegradation and metabolism

## Reactions
* 2-Hydroxy-2,4-pentadienoate => 4-Hydroxy-2-oxopentanoate. 2-Hydroxy-2,4-pentadienoate + H2O <=> 4-Hydroxy-2-oxopentanoate (R02601, EC 4.2.1.80). Catalysed by 2-keto-4-pentenoate hydratase: HY78_06680, HY78_17390, HY78_14960, HY78_22130, HY78_22985.
* 4-Hydroxy-2-oxopentanoate => Pyruvate + Acetaldehyde. Acetaldehyde + Pyruvate <=> 4-Hydroxy-2-oxopentanoate (R00750, EC 4.1.3.39). Catalysed by 4-hydroxy 2-oxovalerate aldolase: HY78_14950, HY78_17380.
* Acetaldehyde => Acetyl-CoA. Acetaldehyde + CoA + NAD+ <=> Acetyl-CoA + NADH + H+ (R00228, EC 1.2.1.10). Catalysed by acetaldehyde dehydrogenase: HY78_14955, HY78_17385.
* 2-Hydroxymuconate <=> gamma-Oxalocrotonate (R03966, EC 5.3.2.6). Catalysed by 4-oxalocrotonate tautomerase: HY78_05155.
* gamma-Oxalocrotonate => 2-Hydroxy-2,4-pentadienoate. gamma-Oxalocrotonate <=> 2-Hydroxy-2,4-pentadienoate + CO2 (R02602, EC 4.1.1.77). Catalysed by 2-oxo-3-hexenedioate decarboxylase: HY78_06675, HY78_22125.
